# Biosynthesis of nucleotide sugars - Microcella daejeonensis
KEGG pathway mdb01250
Organism: Microcella daejeonensis (Prokaryotes > Bacteria > Actinomycetota > Microcella)
Genes are placed on KEGG's reference pathway by orthology. The organism may not use every step.
Class: Pathway map

## UDP-MurNAc biosynthesis, Fru-6P => UDP-MurNAc (module M00995, complete in this genome)
1) D-Fructose 6-phosphate => D-Glucosamine 6-phosphate. L-Glutamine + D-Fructose 6-phosphate <=> L-Glutamate + D-Glucosamine 6-phosphate (R00768, EC 2.6.1.16). Catalysed by glutamine---fructose-6-phosphate transaminase (isomerizing): glmS (OVN18_06745).
2) D-Glucosamine 6-phosphate => alpha-D-Glucosamine 1-phosphate. alpha-D-Glucosamine 1-phosphate <=> D-Glucosamine 6-phosphate (R02060, EC 5.4.2.10). Catalysed by phosphoglucosamine mutase: glmM (OVN18_06735).
3) alpha-D-Glucosamine 1-phosphate => N-Acetyl-alpha-D-glucosamine 1-phosphate. Acetyl-CoA + alpha-D-Glucosamine 1-phosphate <=> CoA + N-Acetyl-alpha-D-glucosamine 1-phosphate (R05332, EC 2.3.1.157). Catalysed by bifunctional UDP-N-acetylglucosamine pyrophosphorylase / glucosamine-1-phosphate N-acetyltransferase: glmU (OVN18_08105).
4) N-Acetyl-alpha-D-glucosamine 1-phosphate => UDP-N-acetyl-alpha-D-glucosamine. UTP + N-Acetyl-alpha-D-glucosamine 1-phosphate <=> Diphosphate + UDP-N-acetyl-alpha-D-glucosamine (R00416, EC 2.7.7.23). Catalysed by bifunctional UDP-N-acetylglucosamine pyrophosphorylase / glucosamine-1-phosphate N-acetyltransferase: glmU.
5) UDP-N-acetyl-alpha-D-glucosamine => UDP-N-acetyl-3-(1-carboxyvinyl)-D-glucosamine. Phosphoenolpyruvate + UDP-N-acetyl-alpha-D-glucosamine <=> UDP-N-acetyl-3-(1-carboxyvinyl)-D-glucosamine + Orthophosphate (R00660, EC 2.5.1.7). Catalysed by UDP-N-acetylglucosamine 1-carboxyvinyltransferase: murA (OVN18_01345).
6) UDP-N-acetyl-3-(1-carboxyvinyl)-D-glucosamine => UDP-N-acetylmuramate. UDP-N-acetylmuramate + NAD+ <=> UDP-N-acetyl-3-(1-carboxyvinyl)-D-glucosamine + NADH + H+ (R03191, EC 1.3.1.98). Catalysed by UDP-N-acetylmuramate dehydrogenase: OVN18_03255. Alternatively: UDP-N-acetylmuramate + NADP+ <=> UDP-N-acetyl-3-(1-carboxyvinyl)-D-glucosamine + NADPH + H+ (R03192, EC 1.3.1.98). Catalysed by UDP-N-acetylmuramate dehydrogenase: OVN18_03255.

## UDP-Glc biosynthesis, Glc => UDP-Glc (module M00549, complete in this genome)
1) alpha-D-Glucose => alpha-D-Glucose 6-phosphate. ATP + alpha-D-Glucose <=> ADP + alpha-D-Glucose 6-phosphate (R01786, EC 2.7.1.2). Catalysed by glucokinase: OVN18_10895, OVN18_12705. Alternatively: Polyphosphate + alpha-D-Glucose <=> Polyphosphate + alpha-D-Glucose 6-phosphate (R02189, EC 2.7.1.63). Catalysed by polyphosphate glucokinase: OVN18_11290.
2) alpha-D-Glucose 6-phosphate => D-Glucose 1-phosphate. D-Glucose 1-phosphate <=> alpha-D-Glucose 6-phosphate (R00959, EC 5.4.2.2). Catalysed by phosphoglucomutase: pgm (OVN18_05950).
3) D-Glucose 1-phosphate => UDP-glucose. UTP + D-Glucose 1-phosphate <=> Diphosphate + UDP-glucose (R00289, EC 2.7.7.9). Catalysed by UTP--glucose-1-phosphate uridylyltransferase: galU (OVN18_07640).

## GDP-Man biosynthesis, Fru-6P => GDP-Man (module M01000, complete in this genome)
1) D-Fructose 6-phosphate <=> D-Mannose 6-phosphate. D-Mannose 6-phosphate <=> D-Fructose 6-phosphate (R00772, EC 5.3.1.8). Catalysed by mannose-6-phosphate isomerase: manA (OVN18_02240).
2) D-Mannose 6-phosphate <=> D-Mannose 1-phosphate (R01818, EC 5.4.2.8). Catalysed by phosphomannomutase: OVN18_02200, OVN18_02490.
3) D-Mannose 1-phosphate => GDP-mannose. GTP + D-Mannose 1-phosphate <=> Diphosphate + GDP-mannose (R00885, EC 2.7.7.13). Catalysed by mannose-1-phosphate guanylyltransferase: OVN18_02555.

## UDP-Gal biosynthesis, Gal => UDP-Gal (module M00554, complete in this genome)
1) alpha-D-Galactose => alpha-D-Galactose 1-phosphate. ATP + alpha-D-Galactose <=> ADP + alpha-D-Galactose 1-phosphate (R01092, EC 2.7.1.6). Catalysed by galactokinase: galK (OVN18_02945).
2) alpha-D-Galactose 1-phosphate => UDP-alpha-D-galactose. UDP-glucose + alpha-D-Galactose 1-phosphate <=> D-Glucose 1-phosphate + UDP-alpha-D-galactose (R00955, EC 2.7.7.12). Catalysed by UDPglucose--hexose-1-phosphate uridylyltransferase: galT (OVN18_02940).

## UDP-Galf biosynthesis, UDP-Glc => UDP-Galf (module M01004, complete in this genome)
1) UDP-glucose <=> UDP-alpha-D-galactose (R00291, EC 5.1.3.2). Catalysed by UDP-glucose 4-epimerase: galE (OVN18_02230), OVN18_02300.
2) UDP-alpha-D-galactose <=> UDP-alpha-D-galactofuranose (R00505, EC 5.4.99.9). Catalysed by UDP-galactopyranose mutase: glf (OVN18_02285).

## dTDP-L-Rha biosynthesis, Glc-1P => dTDP-L-Rha (module M00793, partly present)
1) D-Glucose 1-phosphate => dTDP-glucose. dTTP + D-Glucose 1-phosphate <=> Diphosphate + dTDP-glucose (R02328, EC 2.7.7.24). Catalysed by glucose-1-phosphate thymidylyltransferase: rfbA (OVN18_02290).
2) dTDP-glucose => dTDP-4-oxo-6-deoxy-D-glucose. dTDP-glucose <=> dTDP-4-oxo-6-deoxy-D-glucose + H2O (R06513, EC 4.2.1.46). Catalysed by dTDP-glucose 4,6-dehydratase: rfbB (OVN18_02335).
3) dTDP-4-oxo-6-deoxy-D-glucose <=> dTDP-4-dehydro-beta-L-rhamnose (R06514, EC 5.1.3.13). Catalysed by dTDP-4-dehydrorhamnose 3,5-epimerase: OVN18_02295.
4) dTDP-4-dehydro-beta-L-rhamnose => dTDP-L-rhamnose. Reaction R02777. No gene is listed for this step.

## dTDP-L-olivose biosynthesis (module M00801, partly present)
1) dTDP-4-oxo-6-deoxy-D-glucose => dTDP-3,4-dioxo-2,6-dideoxy-D-glucose. dTDP-4-oxo-6-deoxy-D-glucose <=> dTDP-3,4-dioxo-2,6-dideoxy-D-glucose + H2O (R05518, EC 4.2.1.159). Catalysed by dTDP-4-dehydro-6-deoxy-alpha-D-glucopyranose 2,3-dehydratase: OVN18_02325.
2) dTDP-3,4-dioxo-2,6-dideoxy-D-glucose => dTDP-4-oxo-2,6-dideoxy-D-glucose. dTDP-3,4-dioxo-2,6-dideoxy-D-glucose + NADPH + H+ <=> dTDP-4-oxo-2,6-dideoxy-D-glucose + NADP+ (R05526, EC 1.1.1.384). Catalysed by dTDP-3,4-didehydro-2,6-dideoxy-alpha-D-glucose 3-reductase: OVN18_02320.
3) dTDP-4-oxo-2,6-dideoxy-D-glucose => dTDP-4-oxo-2,6-dideoxy-L-mannose. Reaction R08597. No gene is listed for this step.
4) dTDP-4-oxo-2,6-dideoxy-L-mannose => dTDP-L-olivose. Reaction R06434. No gene is listed for this step.

## Further reactions
- N-Acetyl-D-mannosamine 6-phosphate => N-Acetylneuraminate 9-phosphate. N-Acetylneuraminate 9-phosphate + Orthophosphate <=> N-Acetyl-D-mannosamine 6-phosphate + Phosphoenolpyruvate + H2O (R04435, EC 2.5.1.56). Catalysed by N-acetylneuraminate synthase: OVN18_02425.
- N-Acetyl-D-mannosamine => N-Acetylneuraminate. N-Acetylneuraminate + Orthophosphate <=> N-Acetyl-D-mannosamine + Phosphoenolpyruvate + H2O (R01804, EC 2.5.1.56). Catalysed by N-acetylneuraminate synthase: OVN18_02425.
- UDP-glucose => UDP-glucuronate. UDP-glucose + H2O + 2 NAD+ <=> UDP-glucuronate + 2 NADH + 2 H+ (R00286, EC 1.1.1.22). Catalysed by UDPglucose 6-dehydrogenase: OVN18_02385.
- D-Glucose 1-phosphate => ADP-glucose. ATP + D-Glucose 1-phosphate <=> Diphosphate + ADP-glucose (R00948, EC 2.7.7.27). Catalysed by glucose-1-phosphate adenylyltransferase: glgC (OVN18_12105).
- alpha-D-Glucose 6-phosphate <=> D-Fructose 6-phosphate (R13199, EC 5.3.1.9). Catalysed by glucose-6-phosphate isomerase: OVN18_12005.
- UDP-L-arabinose <=> UDP-L-arabinofuranose (R09009, EC 5.4.99.9). Catalysed by UDP-galactopyranose mutase: glf.
- D-Fructose => D-Fructose 6-phosphate. ATP + D-Fructose <=> ADP + D-Fructose 6-phosphate (R00760, EC 2.7.1.4). Catalysed by fructokinase: OVN18_10715.

## Modules complete in this genome
- UDP-Glc biosynthesis, Glc => UDP-Glc (M00549)
- UDP-Gal biosynthesis, Gal => UDP-Gal (M00554)
- UDP-GlcNAc biosynthesis, prokaryotes, Fru-6P => UDP-GlcNAc (M00909)
- UDP-MurNAc biosynthesis, Fru-6P => UDP-MurNAc (M00995)
- UDP-Galf biosynthesis, UDP-Glc => UDP-Galf (M01004)
- GDP-Man biosynthesis, Fru-6P => GDP-Man (M01000)
